One subsystem of AGORA 1.03 Methyloversatilis universalis Fam50001, a genome-scale metabolic model of Methyloversatilis universalis Fam50001: 179 reactions and 29 genes (part 2 of 2).

95. Phosphatidylserine decarboxylase (n-C18:0), EC 4.1.1.65
   H+ + phosphatidylserine (dioctadecanoyl, n-C18:0) → CO2 + phosphatidylethanolamine (dioctadecanoyl, n-C18:0)  (cytosol)
   Genes: g.216519.CDS.1934 or g.216519.CDS.1418

96. Phospholipase A1 (phosphatidate, n-C18:0)
   H2O + 1,2-dioctadecanoyl-sn-glycerol 3-phosphate → 2-octadecanoyl-sn-glycerol 3-phosphate + octadecanoate (n-C18:0)  (cytosol)
   Genes: g.216519.CDS.1566

97. Phospholipase A2 (phosphatidate, n-C18:0)
   H2O + 1,2-dioctadecanoyl-sn-glycerol 3-phosphate → 1-octadecanoyl-sn-glycerol 3-phosphate + H+ + octadecanoate (n-C18:0)  (cytosol)
   Genes: g.216519.CDS.1566

98. 1-octadecanoyl-sn-glycerol 3-phosphate O-acyltransferase (n-C18:0), EC 2.3.1.51
   1-octadecanoyl-sn-glycerol 3-phosphate + Octadecanoyl-ACP (n-C18:0ACP) → acyl carrier protein + 1,2-dioctadecanoyl-sn-glycerol 3-phosphate  (cytosol)
   Genes: g.216519.CDS.2593 or g.216519.CDS.3668 or g.216519.CDS.3533

99. glycerol-3-phosphate acyltransferase (C18:1), EC 2.3.1.15
   Glycerol 3-phosphate + cis-octadec-11-enoyl-[acyl-carrier protein] (n-C18:1) → 1-octadec-11-enoyl-sn-glycerol 3-phosphate + acyl carrier protein  (cytosol)
   Genes: g.216519.CDS.1302 and g.216519.CDS.3037

100. 1-octadec-7-enoyl-sn-glycerol 3-phosphate O-acyltransferase (n-C18:1), EC 2.3.1.51
   1-octadec-11-enoyl-sn-glycerol 3-phosphate + cis-octadec-11-enoyl-[acyl-carrier protein] (n-C18:1) → acyl carrier protein + 1,2-dioctadec-11-enoyl-sn-glycerol 3-phosphate  (cytosol)
   Genes: g.216519.CDS.3533 or g.216519.CDS.3668 or g.216519.CDS.2593

101. CDP-diacylglycerol synthetase (n-C18:1), EC 2.7.7.41
   CTP + H+ + 1,2-dioctadec-11-enoyl-sn-glycerol 3-phosphate → CDP-1,2-dioctadec-11-enoylglycerol + Diphosphate  (cytosol)
   Genes: g.216519.CDS.3789 or g.216519.CDS.980

102. Phosphatidylglycerol synthase (n-C18:1), EC 2.7.8.5
   CDP-1,2-dioctadec-11-enoylglycerol + Glycerol 3-phosphate → CMP + H+ + Phosphatidylglycerophosphate (dioctadec-11-enoyl, n-C18:1)  (cytosol)
   Genes: g.216519.CDS.1055 or g.216519.CDS.3213

103. phosphatidylglycerol phosphate phosphatase (n-C18:1), EC 3.1.3.27
   H2O + Phosphatidylglycerophosphate (dioctadec-11-enoyl, n-C18:1) → Phosphatidylglycerol (dioctadec-11-enoyl, n-C18:1) + phosphate  (cytosol)
   Genes: g.216519.CDS.2559

104. Phospholipase A1 (phosphatidylglycerol, n-C18:1)
   H2O + Phosphatidylglycerol (dioctadec-11-enoyl, n-C18:1) → 2-Acyl-sn-glycero-3-phosphoglycerol (n-C18:1) + H+ + octadecenoate (n-C18:1)  (cytosol)
   Genes: g.216519.CDS.1566

105. Phospholipase A2 (phosphatidylglycerol, n-C18:1)
   H2O + Phosphatidylglycerol (dioctadec-11-enoyl, n-C18:1) → 1-Acyl-sn-glycero-3-phosphoglycerol (n-C18:1) + H+ + octadecenoate (n-C18:1)  (cytosol)
   Genes: g.216519.CDS.1566

106. Phosphatidylserine syntase (n-C18:1), EC 2.7.8.8
   CDP-1,2-dioctadec-11-enoylglycerol + L-serine → CMP + H+ + phosphatidylserine (dioctadec-11-enoyl, n-C18:1)  (cytosol)
   Genes: g.216519.CDS.3402

107. Phosphatidylserine decarboxylase (n-C18:1), EC 4.1.1.65
   H+ + phosphatidylserine (dioctadec-11-enoyl, n-C18:1) → CO2 + phosphatidylethanolamine (dioctadec-11-enoyl, n-C18:1)  (cytosol)
   Genes: g.216519.CDS.1934 or g.216519.CDS.1418

108. Phospholipase A1 (phosphatidylethanolamine, n-C18:1)
   H2O + phosphatidylethanolamine (dioctadec-11-enoyl, n-C18:1) → 2-Acyl-sn-glycero-3-phosphoethanolamine (n-C18:1) + H+ + octadecenoate (n-C18:1)  (cytosol)
   Genes: g.216519.CDS.1566

109. Phospholipase A2 (phosphatidylethanolamine, n-C18:1)
   H2O + phosphatidylethanolamine (dioctadec-11-enoyl, n-C18:1) → 1-Acyl-sn-glycero-3-phosphoethanolamine (n-C18:1) + H+ + octadecenoate (n-C18:1)  (cytosol)
   Genes: g.216519.CDS.1566

110. Phospholipase A1 (phosphatidate, n-C18:1)
   H2O + 1,2-dioctadec-11-enoyl-sn-glycerol 3-phosphate → 2-octadec-11-enoyl-sn-glycerol 3-phosphate + octadecenoate (n-C18:1)  (cytosol)
   Genes: g.216519.CDS.1566

111. Phospholipase A2 (phosphatidate, n-C18:1)
   H2O + 1,2-dioctadec-11-enoyl-sn-glycerol 3-phosphate → 1-octadec-11-enoyl-sn-glycerol 3-phosphate + H+ + octadecenoate (n-C18:1)  (cytosol)
   Genes: g.216519.CDS.1566

112. anteisopentadecanoyl-glycerol-3-phosphate O-acyltransferase
   fa4coa,Anteiso-C15:0 CoA Anteisopentadecanoyl-CoA + Glycerol 3-phosphate + H+ → 1-anteisopentadecanoyl-sn-glycerol 3-phosphate (12-methyl-tetradecanoyl, anteiso-C15) + CoA  (cytosol)
   Genes: g.216519.CDS.3037 and g.216519.CDS.1302

113. anteisopentadecanoyl-1-acylglycerol-3-phosphate O-acyltransferase
   1-anteisopentadecanoyl-sn-glycerol 3-phosphate (12-methyl-tetradecanoyl, anteiso-C15) + fa4coa,Anteiso-C15:0 CoA Anteisopentadecanoyl-CoA → CoA + H+ + 1,2-dianteisopentadecanoyl-sn-glycerol 3-phosphate (12-methyl-tetradecanoyl, anteiso-C15)  (cytosol)
   Genes: g.216519.CDS.2593 or g.216519.CDS.3668 or g.216519.CDS.3533

114. anteisopentadecanoyl-phosphatidate cytidylyltransferase
   CTP + H+ + 1,2-dianteisopentadecanoyl-sn-glycerol 3-phosphate (12-methyl-tetradecanoyl, anteiso-C15) → CDP-1,2-dianteisopentadecanoylglycerol (12-methyl-tetradecanoyl, anteiso-C15) + Diphosphate  (cytosol)
   Genes: g.216519.CDS.3789 or g.216519.CDS.980

115. anteisopentadecanoyl-CDPdiacylglycerolsn-glycerol-3-phosphate 3-phosphatidyltransferase
   CDP-1,2-dianteisopentadecanoylglycerol (12-methyl-tetradecanoyl, anteiso-C15) + Glycerol 3-phosphate → CMP + H+ + Phosphatidylglycerophosphate (12-methyl-tetradecanoyl, anteiso-C15)  (cytosol)
   Genes: g.216519.CDS.3213 or g.216519.CDS.1055

116. anteisopentadecanoyl-Phosphatidylglycerophosphate phosphohydrolase
   H2O + Phosphatidylglycerophosphate (12-methyl-tetradecanoyl, anteiso-C15) → Phosphatidylglycerol (12-methyl-tetradecanoyl, anteiso-C15) + phosphate  (cytosol)
   Genes: g.216519.CDS.2559

117. anteisopentadecanoyl-CDPdiacylglycerol-serine O-phosphatidyltransferase
   CDP-1,2-dianteisopentadecanoylglycerol (12-methyl-tetradecanoyl, anteiso-C15) + L-serine → CMP + H+ + Phosphatidylserine (12-methyl-tetradecanoyl, anteiso-C15)  (cytosol)
   Genes: g.216519.CDS.3402

118. anteisopentadecanoyl-phosphatidylserine decarboxylase
   H+ + Phosphatidylserine (12-methyl-tetradecanoyl, anteiso-C15) → CO2 + Phosphatidylethanolamine (12-methyl-tetradecanoyl, anteiso-C15)  (cytosol)
   Genes: g.216519.CDS.1934 or g.216519.CDS.1418

119. anteisoheptadecanoyl-glycerol-3-phosphate O-acyltransferase
   fa12coa,Anteiso-C17:0 CoA Anteisoheptadecanoyl-CoA + Glycerol 3-phosphate → 1-anteisoheptadecanoyl-sn-glycerol 3-phosphate (14-methyl-hexadecanoyl, anteiso-C17) + CoA  (cytosol)
   Genes: g.216519.CDS.1302 and g.216519.CDS.3037

120. anteisoheptadecanoyl-1-acylglycerol-3-phosphate O-acyltransferase
   1-anteisoheptadecanoyl-sn-glycerol 3-phosphate (14-methyl-hexadecanoyl, anteiso-C17) + fa12coa,Anteiso-C17:0 CoA Anteisoheptadecanoyl-CoA → CoA + 1,2-dianteisoheptadecanoyl-sn-glycerol 3-phosphate (14-methyl-hexadecanoyl, anteiso-C17)  (cytosol)
   Genes: g.216519.CDS.2593 or g.216519.CDS.3533 or g.216519.CDS.3668

121. anteisoheptadecanoyl-phosphatidate cytidylyltransferase
   CTP + H+ + 1,2-dianteisoheptadecanoyl-sn-glycerol 3-phosphate (14-methyl-hexadecanoyl, anteiso-C17) → CDP-1,2-dianteisoheptadecanoylglycerol (14-methyl-hexadecanoyl, anteiso-C17) + Diphosphate  (cytosol)
   Genes: g.216519.CDS.980 or g.216519.CDS.3789

122. anteisoheptadecanoyl-CDPdiacylglycerolsn-glycerol-3-phosphate 3-phosphatidyltransferase
   CDP-1,2-dianteisoheptadecanoylglycerol (14-methyl-hexadecanoyl, anteiso-C17) + Glycerol 3-phosphate → CMP + H+ + Phosphatidylglycerophosphate (14-methyl-hexadecanoyl, anteiso-C17)  (cytosol)
   Genes: g.216519.CDS.3213 or g.216519.CDS.1055

123. anteisoheptadecanoyl-Phosphatidylglycerophosphate phosphohydrolase
   H2O + Phosphatidylglycerophosphate (14-methyl-hexadecanoyl, anteiso-C17) → Phosphatidylglycerol (14-methyl-hexadecanoyl, anteiso-C17) + phosphate  (cytosol)
   Genes: g.216519.CDS.2559

124. anteisoheptadecanoyl-CDPdiacylglycerol-serine O-phosphatidyltransferase
   CDP-1,2-dianteisoheptadecanoylglycerol (14-methyl-hexadecanoyl, anteiso-C17) + L-serine → CMP + H+ + Phosphatidylserine (14-methyl-hexadecanoyl, anteiso-C17)  (cytosol)
   Genes: g.216519.CDS.3402

125. anteisoheptadecanoyl-phosphatidylserine decarboxylase
   H+ + Phosphatidylserine (14-methyl-hexadecanoyl, anteiso-C17) → CO2 + Phosphatidylethanolamine (14-methyl-hexadecanoyl, anteiso-C17)  (cytosol)
   Genes: g.216519.CDS.1934 or g.216519.CDS.1418

126. isotetradecanoyl-glycerol-3-phosphate O-acyltransferase
   Glycerol 3-phosphate + H+ + fa1coa,Iso-C14:0 CoA Isotetradecanoyl-CoA → 1-isotetradecanoyl-sn-glycerol 3-phosphate (12-methyl-tridecanoyl, iso-C14) + CoA  (cytosol)
   Genes: g.216519.CDS.1302 and g.216519.CDS.3037

127. isotetradecanoyl-1-acylglycerol-3-phosphate O-acyltransferase
   1-isotetradecanoyl-sn-glycerol 3-phosphate (12-methyl-tridecanoyl, iso-C14) + fa1coa,Iso-C14:0 CoA Isotetradecanoyl-CoA → CoA + H+ + 1,2-diisotetradecanoyl-sn-glycerol 3-phosphate (12-methyl-tridecanoyl, iso-C14)  (cytosol)
   Genes: g.216519.CDS.2593 or g.216519.CDS.3533 or g.216519.CDS.3668

128. isotetradecanoyl-phosphatidate cytidylyltransferase
   CTP + H+ + 1,2-diisotetradecanoyl-sn-glycerol 3-phosphate (12-methyl-tridecanoyl, iso-C14) → CDP-1,2-diisotetradecanoylglycerol (12-methyl-tridecanoyl, iso-C14) + Diphosphate  (cytosol)
   Genes: g.216519.CDS.3789 or g.216519.CDS.980

129. isotetradecanoyl-CDPdiacylglycerolsn-glycerol-3-phosphate 3-phosphatidyltransferase
   CDP-1,2-diisotetradecanoylglycerol (12-methyl-tridecanoyl, iso-C14) + Glycerol 3-phosphate → CMP + H+ + Phosphatidylglycerophosphate (12-methyltridecanoyl, iso-C14)  (cytosol)
   Genes: g.216519.CDS.1055 or g.216519.CDS.3213

130. isotetradecanoyl-Phosphatidylglycerophosphate phosphohydrolase
   H2O + Phosphatidylglycerophosphate (12-methyltridecanoyl, iso-C14) → Phosphatidylglycerol (12-methyltridecanoyl, iso-C14) + phosphate  (cytosol)
   Genes: g.216519.CDS.2559

131. isotetradecanoyl-CDPdiacylglycerol-serine O-phosphatidyltransferase
   CDP-1,2-diisotetradecanoylglycerol (12-methyl-tridecanoyl, iso-C14) + L-serine → CMP + H+ + Phosphatidylserine (12-methyl-tridecanoyl, iso-C14)  (cytosol)
   Genes: g.216519.CDS.3402

132. isotetradecanoyl-phosphatidylserine decarboxylase
   H+ + Phosphatidylserine (12-methyl-tridecanoyl, iso-C14) → CO2 + Phosphatidylethanolamine (12-methyl-tridecanoyl, iso-C14)  (cytosol)
   Genes: g.216519.CDS.1934 or g.216519.CDS.1418

133. isopentadecanoyl-glycerol-3-phosphate O-acyltransferase
   Glycerol 3-phosphate + H+ + fa3coa,Iso-C15:0 CoA Isopentadecanoyl-CoA → 1-isopentadecanoyl-sn-glycerol 3-phosphate (13-methyl-tetradecanoyl, iso-C15) + CoA  (cytosol)
   Genes: g.216519.CDS.3037 and g.216519.CDS.1302

134. isopentadecanoyl-1-acylglycerol-3-phosphate O-acyltransferase
   1-isopentadecanoyl-sn-glycerol 3-phosphate (13-methyl-tetradecanoyl, iso-C15) + fa3coa,Iso-C15:0 CoA Isopentadecanoyl-CoA → CoA + H+ + 1,2-diisopentadecanoyl-sn-glycerol 3-phosphate (13-methyl-tetradecanoyl, iso-C15)  (cytosol)
   Genes: g.216519.CDS.2593 or g.216519.CDS.3533 or g.216519.CDS.3668

135. isopentadecanoyl-phosphatidate cytidylyltransferase
   CTP + H+ + 1,2-diisopentadecanoyl-sn-glycerol 3-phosphate (13-methyl-tetradecanoyl, iso-C15) → CDP-1,2-diisopentadecanoylglycerol (13-methyl-tetradecanoyl, iso-C15) + Diphosphate  (cytosol)
   Genes: g.216519.CDS.3789 or g.216519.CDS.980

136. isopentadecanoyl-CDPdiacylglycerolsn-glycerol-3-phosphate 3-phosphatidyltransferase
   CDP-1,2-diisopentadecanoylglycerol (13-methyl-tetradecanoyl, iso-C15) + Glycerol 3-phosphate → CMP + H+ + Phosphatidylglycerophosphate (13-methyltetradecanoyl, iso-C15)  (cytosol)
   Genes: g.216519.CDS.1055 or g.216519.CDS.3213

137. isopentadecanoyl-Phosphatidylglycerophosphate phosphohydrolase
   H2O + Phosphatidylglycerophosphate (13-methyltetradecanoyl, iso-C15) → Phosphatidylglycerol (13-methyltetradecanoyl, iso-C15) + phosphate  (cytosol)
   Genes: g.216519.CDS.2559

138. isopentadecanoyl-CDPdiacylglycerol-serine O-phosphatidyltransferase
   CDP-1,2-diisopentadecanoylglycerol (13-methyl-tetradecanoyl, iso-C15) + L-serine → CMP + H+ + Phosphatidylserine (13-methyl-tetradecanoyl, iso-C15)  (cytosol)
   Genes: g.216519.CDS.3402

139. isopentadecanoyl-phosphatidylserine decarboxylase
   H+ + Phosphatidylserine (13-methyl-tetradecanoyl, iso-C15) → CO2 + Phosphatidylethanolamine (13-methyl-tetradecanoyl, iso-C15)  (cytosol)
   Genes: g.216519.CDS.1418 or g.216519.CDS.1934

140. isohexadecanoyl-glycerol-3-phosphate O-acyltransferase
   Glycerol 3-phosphate + H+ + fa6coa,Iso-C16:0 CoA Isohexadecanoyl-CoA → 1-isohexadecanoyl-sn-glycerol 3-phosphate (14-methyl-pentadecanoyl, iso-C16) + CoA  (cytosol)
   Genes: g.216519.CDS.3037 and g.216519.CDS.1302

141. isohexadecanoyl-1-acylglycerol-3-phosphate O-acyltransferase
   1-isohexadecanoyl-sn-glycerol 3-phosphate (14-methyl-pentadecanoyl, iso-C16) + fa6coa,Iso-C16:0 CoA Isohexadecanoyl-CoA → CoA + H+ + 1,2-diisohexadecanoyl-sn-glycerol 3-phosphate (14-methyl-pentadecanoyl, iso-C16)  (cytosol)
   Genes: g.216519.CDS.2593 or g.216519.CDS.3668 or g.216519.CDS.3533

142. isohexadecanoyl-phosphatidate cytidylyltransferase
   CTP + H+ + 1,2-diisohexadecanoyl-sn-glycerol 3-phosphate (14-methyl-pentadecanoyl, iso-C16) → CDP-1,2-diisohexadecanoylglycerol (14-methyl-pentadecanoyl, iso-C16) + Diphosphate  (cytosol)
   Genes: g.216519.CDS.3789 or g.216519.CDS.980

143. isohexadecanoyl-CDPdiacylglycerolsn-glycerol-3-phosphate 3-phosphatidyltransferase
   CDP-1,2-diisohexadecanoylglycerol (14-methyl-pentadecanoyl, iso-C16) + Glycerol 3-phosphate → CMP + H+ + Phosphatidylglycerophosphate (14-methylpentadecanoyl, iso-C16)  (cytosol)
   Genes: g.216519.CDS.3213 or g.216519.CDS.1055

144. isohexadecanoyl-Phosphatidylglycerophosphate phosphohydrolase
   H2O + Phosphatidylglycerophosphate (14-methylpentadecanoyl, iso-C16) → Phosphatidylglycerol (14-methylpentadecanoyl, iso-C16) + phosphate  (cytosol)
   Genes: g.216519.CDS.2559

145. isohexadecanoyl-CDPdiacylglycerol-serine O-phosphatidyltransferase
   CDP-1,2-diisohexadecanoylglycerol (14-methyl-pentadecanoyl, iso-C16) + L-serine → CMP + H+ + Phosphatidylserine (14-methyl-pentadecanoyl, iso-C16)  (cytosol)
   Genes: g.216519.CDS.3402

146. isohexadecanoyl-phosphatidylserine decarboxylase
   H+ + Phosphatidylserine (14-methyl-pentadecanoyl, iso-C16) → CO2 + Phosphatidylethanolamine (14-methyl-pentadecanoyl, iso-C16)  (cytosol)
   Genes: g.216519.CDS.1934 or g.216519.CDS.1418

147. isoheptadecanoyl-glycerol-3-phosphate O-acyltransferase
   Glycerol 3-phosphate + fa11coa, Iso-C17:0 CoA Isoheptadecanoyl-CoA → 1-isoheptadecanoyl-sn-glycerol 3-phosphate (15-methyl-hexadecanoyl, iso-C17) + CoA  (cytosol)
   Genes: g.216519.CDS.3037 and g.216519.CDS.1302

148. isoheptadecanoyl-1-acylglycerol-3-phosphate O-acyltransferase
   1-isoheptadecanoyl-sn-glycerol 3-phosphate (15-methyl-hexadecanoyl, iso-C17) + fa11coa, Iso-C17:0 CoA Isoheptadecanoyl-CoA → CoA + 1,2-diisoheptadecanoyl-sn-glycerol 3-phosphate (15-methyl-hexadecanoyl, iso-C17)  (cytosol)
   Genes: g.216519.CDS.2593 or g.216519.CDS.3533 or g.216519.CDS.3668

149. isoheptadecanoyl-phosphatidate cytidylyltransferase
   CTP + H+ + 1,2-diisoheptadecanoyl-sn-glycerol 3-phosphate (15-methyl-hexadecanoyl, iso-C17) → CDP-1,2-diisoheptadecanoylglycerol (15-methyl-hexadecanoyl, iso-C17) + Diphosphate  (cytosol)
   Genes: g.216519.CDS.980 or g.216519.CDS.3789

150. isoheptadecanoyl-CDPdiacylglycerolsn-glycerol-3-phosphate 3-phosphatidyltransferase
   CDP-1,2-diisoheptadecanoylglycerol (15-methyl-hexadecanoyl, iso-C17) + Glycerol 3-phosphate → CMP + H+ + Phosphatidylglycerophosphate (15-methyl-hexadecanoyl, iso-C17)  (cytosol)
   Genes: g.216519.CDS.1055 or g.216519.CDS.3213

151. isoheptadecanoyl-Phosphatidylglycerophosphate phosphohydrolase
   H2O + Phosphatidylglycerophosphate (15-methyl-hexadecanoyl, iso-C17) → Phosphatidylglycerol (15-methyl-hexadecanoyl, iso-C17) + phosphate  (cytosol)
   Genes: g.216519.CDS.2559

152. isoheptadecanoyl-CDPdiacylglycerol-serine O-phosphatidyltransferase
   CDP-1,2-diisoheptadecanoylglycerol (15-methyl-hexadecanoyl, iso-C17) + L-serine → CMP + H+ + Phosphatidylserine (15-methyl-hexadecanoyl, iso-C17)  (cytosol)
   Genes: g.216519.CDS.3402

153. isoheptadecanoyl-phosphatidylserine decarboxylase
   H+ + Phosphatidylserine (15-methyl-hexadecanoyl, iso-C17) → CO2 + Phosphatidylethanolamine (15-methyl-hexadecanoyl, iso-C17)  (cytosol)
   Genes: g.216519.CDS.1934 or g.216519.CDS.1418

154. Glycerol-3-Phosphate Dehydrogenase (NAD), EC 1.1.1.8, 1.1.1.94
   Glycerol 3-phosphate + NAD+ ⇌ Dihydroxyacetone phosphate + H+ + NADH  (cytosol)
   Genes: g.216519.CDS.3427 or g.216519.CDS.3427

155. Alkaline Phosphatase, EC 3.1.3, 3.1.3.1, 3.1.3.2
   Dihydroxyacetone phosphate + H2O → glycerone + phosphate  (cytosol)
   Genes: g.216519.CDS.2352 or g.216519.CDS.447 or g.216519.CDS.2733

156. glycerol-3-phosphate dehydrogenase (NADP), EC 1.1.1.94
   Glycerol 3-phosphate + NADP+ ⇌ Dihydroxyacetone phosphate + H+ + NADPH  (cytosol)
   Genes: g.216519.CDS.3427 or g.216519.CDS.3427

157. Phospholipase A1 (phosphatidylglycerol, n-C14:0)
   H2O + Phosphatidylglycerol (ditetradecanoyl, n-C14:0) → 2-Acyl-sn-glycero-3-phosphoglycerol (n-C14:0) + H+ + tetradecanoate (n-C14:0)  (cytosol)
   Genes: g.216519.CDS.1566

158. Phospholipase A2 (phosphatidylglycerol, n-C14:0)
   H2O + Phosphatidylglycerol (ditetradecanoyl, n-C14:0) → 1-Acyl-sn-glycero-3-phosphoglycerol (n-C14:0) + H+ + tetradecanoate (n-C14:0)  (cytosol)
   Genes: g.216519.CDS.1566

159. Phosphatidylserine syntase (n-C14:0)
   CDP-1,2-ditetradecanoylglycerol + L-serine → CMP + H+ + phosphatidylserine (ditetradecanoyl, n-C14:0)  (cytosol)
   Genes: g.216519.CDS.3402

160. Phosphatidylserine decarboxylase (n-C14:0)
   H+ + phosphatidylserine (ditetradecanoyl, n-C14:0) → CO2 + phosphatidylethanolamine (ditetradecanoyl, n-C14:0)  (cytosol)
   Genes: g.216519.CDS.1418 or g.216519.CDS.1934

161. Phospholipase A1 (phosphatidylethanolamine, n-C14:0)
   H2O + phosphatidylethanolamine (ditetradecanoyl, n-C14:0) → 2-Acyl-sn-glycero-3-phosphoethanolamine (n-C14:0) + H+ + tetradecanoate (n-C14:0)  (cytosol)
   Genes: g.216519.CDS.1566

162. Phospholipase A2 (phosphatidylethanolamine, n-C14:0)
   H2O + phosphatidylethanolamine (ditetradecanoyl, n-C14:0) → 1-Acyl-sn-glycero-3-phosphoethanolamine (n-C14:0) + H+ + tetradecanoate (n-C14:0)  (cytosol)
   Genes: g.216519.CDS.1566

163. diacylglycerol kinase (n-C12:0)
   1,2-Diacyl-sn-glycerol (didodecanoyl, n-C12:0) + ATP → ADP + H+ + 1,2-didodecanoyl-sn-glycerol 3-phosphate  (cytosol)
   Genes: g.216519.CDS.3211

164. diacylglycerol kinase (n-C14:0)
   1,2-Diacyl-sn-glycerol (ditetradecanoyl, n-C14:0) + ATP → ADP + H+ + 1,2-ditetradecanoyl-sn-glycerol 3-phosphate  (cytosol)
   Genes: g.216519.CDS.3211

165. diacylglycerol kinase (n-C14:1)
   1,2-Diacyl-sn-glycerol (ditetradec-7-enoyl, n-C14:1) + ATP → ADP + H+ + 1,2-ditetradec-7-enoyl-sn-glycerol 3-phosphate  (cytosol)
   Genes: g.216519.CDS.3211

166. diacylglycerol kinase (n-C16:0), EC 2.7.1.107
   1,2-Diacyl-sn-glycerol (dihexadecanoyl, n-C16:0) + ATP → ADP + H+ + 1,2-dihexadecanoyl-sn-glycerol 3-phosphate  (cytosol)
   Genes: g.216519.CDS.3211

167. diacylglycerol kinase (n-C16:1)
   1,2-Diacyl-sn-glycerol (dihexadec-9-enoyl, n-C16:1) + ATP → ADP + H+ + 1,2-dihexadec-9-enoyl-sn-glycerol 3-phosphate  (cytosol)
   Genes: g.216519.CDS.3211

168. diacylglycerol kinase (n-C18:0)
   1,2-Diacyl-sn-glycerol (dioctadecanoyl, n-C18:0) + ATP → ADP + H+ + 1,2-dioctadecanoyl-sn-glycerol 3-phosphate  (cytosol)
   Genes: g.216519.CDS.3211

169. diacylglycerol kinase (n-C18:1)
   1,2-Diacyl-sn-glycerol (dioctadec-11-enoyl, n-C18:1) + ATP → ADP + H+ + 1,2-dioctadec-11-enoyl-sn-glycerol 3-phosphate  (cytosol)
   Genes: g.216519.CDS.3211

170. Glycerophosphodiester Phosphodiesterase (Glycerophosphocholine), EC 3.1.4.2, 3.1.4.46
   sn-Glycero-3-phosphocholine + H2O → Choline + Glycerol 3-phosphate + H+  (cytosol)
   Genes: g.216519.CDS.905 or g.216519.CDS.704

171. Glycerophosphodiester phosphodiesterase (Glycerophosphoethanolamine), EC 3.1.4.2, 3.1.4.46
   sn-Glycero-3-phosphoethanolamine + H2O → Ethanolamine + Glycerol 3-phosphate + H+  (cytosol)
   Genes: g.216519.CDS.704 or g.216519.CDS.905

172. Glycerophosphodiester phosphodiesterase (Glycerophosphoglycerol), EC 3.1.4.46
   Glycerophosphoglycerol + H2O → Glycerol 3-phosphate + Glycerol + H+  (cytosol)
   Genes: g.216519.CDS.704 or g.216519.CDS.905

173. anteisoheptadecanoyl-Diacylglycerol kinase
   1,2-Dianteisoheptadecanoyl-sn-glycerol + ATP → ADP + H+ + 1,2-dianteisoheptadecanoyl-sn-glycerol 3-phosphate (14-methyl-hexadecanoyl, anteiso-C17)  (cytosol)
   Genes: g.216519.CDS.3211

174. anteisopentadecanoyl-Diacylglycerol kinase
   1,2-Dianteisopentadecanoyl-sn-glycerol + ATP → ADP + H+ + 1,2-dianteisopentadecanoyl-sn-glycerol 3-phosphate (12-methyl-tetradecanoyl, anteiso-C15)  (cytosol)
   Genes: g.216519.CDS.3211

175. isoheptadecanoyl-Diacylglycerol kinase
   1,2-Diisoheptadecanoyl-sn-glycerol + ATP → ADP + H+ + 1,2-diisoheptadecanoyl-sn-glycerol 3-phosphate (15-methyl-hexadecanoyl, iso-C17)  (cytosol)
   Genes: g.216519.CDS.3211

176. isohexadecanoyl-Diacylglycerol kinase
   1,2-Diisohexadecanoyl-sn-glycerol + ATP → ADP + H+ + 1,2-diisohexadecanoyl-sn-glycerol 3-phosphate (14-methyl-pentadecanoyl, iso-C16)  (cytosol)
   Genes: g.216519.CDS.3211

177. isopentadecanoyl-Diacylglycerol kinase
   1,2-Diisopentadecanoyl-sn-glycerol + ATP → ADP + H+ + 1,2-diisopentadecanoyl-sn-glycerol 3-phosphate (13-methyl-tetradecanoyl, iso-C15)  (cytosol)
   Genes: g.216519.CDS.3211

178. isotetradecanoyl-Diacylglycerol kinase
   1,2-Diisotetradecanoyl-sn-glycerol + ATP → ADP + H+ + 1,2-diisotetradecanoyl-sn-glycerol 3-phosphate (12-methyl-tridecanoyl, iso-C14)  (cytosol)
   Genes: g.216519.CDS.3211

179. Phosphoethanolamine Cytidyltransferase, EC 2.7.7.14
   CTP + O-phosphonatoethanaminium(1-) + H+ → CDP-ethanolamine(1-) + Diphosphate  (cytosol)
   Genes: g.216519.CDS.3130

Subsystem: Glycerophospholipid metabolism